Path2Models BMID000000140577: Thiamine metabolism
Organism: Muricauda ruestringensis (strain DSM 13258 / LMG 19739 / B1)
10 reactions and 15 genes.
The model assigns no subsystems; reactions are grouped by the KEGG pathway of their KEGG reaction, so a group may be only a fragment of its pathway. Arrows are two-way because the pipeline did not curate directions.

1. Thiamin hydrolase, EC 3.5.99.2
   H2O + Thiamine <=> H(+) + 4-amino-5-hydroxymethyl-2-methylpyrimidine + 5-(2-hydroxyethyl)-4-methylthiazole  (intracellular)
   Genes: Murru_2593
   KEGG R02133

2. ATP:4-amino-5-hydroxymethyl-2-methylpyrimidine 5-phosphotransferase, EC 2.7.1.49
   H(+) + ADP + 4-amino-2-methyl-5-phosphonatomethylpyrimidine(2-) <=> ATP + 4-amino-5-hydroxymethyl-2-methylpyrimidine  (intracellular)
   Genes: Murru_2594 or MetaCyc_GI6V_2636_MONOMER
   KEGG R03471

3. ATP:4-methyl-5-(2-hydroxyethyl)-thiazole 2-phosphotransferase, EC 2.7.1.50
   H(+) + ADP + 4-methyl-5-(2-phosphonatooxyethyl)thiazole(2-) <=> ATP + 5-(2-hydroxyethyl)-4-methylthiazole  (intracellular)
   Genes: Murru_2596 or MetaCyc_GI6V_2638_MONOMER
   KEGG R04448

4. L-cysteine:[ThiI] sulfurtransferase, EC 2.8.1.7
   L-cysteine zwitterion + [Enzyme]-cysteine <=> L-alanine zwitterion + [Enzyme]-S-sulfanylcysteine  (intracellular)
   Genes: Murru_0295 or Murru_1465 or Murru_3385
   KEGG R07460

5. ATP:4-amino-2-methyl-5-phosphomethylpyrimidine phosphotransferase, EC 2.7.4.7
   2-Methyl-4-amino-5-hydroxymethylpyrimidine diphosphate + ADP <=> ATP + 4-amino-2-methyl-5-phosphonatomethylpyrimidine(2-)  (intracellular)
   Genes: Murru_2594 or MetaCyc_GI6V_2636_MONOMER
   KEGG R04509

6. 2-methyl-4-amino-5-hydroxymethylpyrimidine-diphosphate:4-methyl-5-(2-phosphoethyl)-thiazole 2-methyl-4-aminopyridine-5-methenyltransferase, EC 2.5.1.3
   H(+) + 2-Methyl-4-amino-5-hydroxymethylpyrimidine diphosphate + 4-methyl-5-(2-phosphonatooxyethyl)thiazole(2-) <=> diphosphate(3-) + thiamine(1+) monophosphate(2-)  (intracellular)
   Genes: Murru_2595 or MetaCyc_GI6V_2637_MONOMER
   KEGG R03223

7. ATP:thiamin-phosphate phosphotransferase, EC 2.7.4.16
   ATP + thiamine(1+) monophosphate(2-) <=> ADP + Thiamine diphosphate  (intracellular)
   Genes: Murru_1458 or MetaCyc_GI6V_1475_MONOMER
   KEGG R00617

8. Thiamin diphosphate phosphohydrolase, EC 3.6.1.15
   H2O + Thiamine diphosphate <=> H(+) + thiamine(1+) monophosphate(2-) + phosphate  (intracellular)
   Genes: Murru_1458
   KEGG R00615

9. 1-Deoxy-D-xylulose-5-phosphate pyruvate-lyase (carboxylating), EC 2.2.1.7
   H(+) + pyruvate + D-glyceraldehyde 3-phosphate <=> CO(2) + 1-deoxy-D-xylulose 5-phosphate(2-)  (intracellular)
   Genes: Murru_1538 or MetaCyc_GI6V_1555_MONOMER or MetaCyc_GI6V_2274_MONOMER
   KEGG R05636

10. 2-(2-carboxy-4-methylthiazol-5-yl)ethyl phosphate isomerase, EC 5.3.99.10
   2-(2-carboxy-4-methylthiazol-5-yl)ethyl phosphate <=> (R,Z)- 2-(2-carboxy-4-methylthiazol-5(2H)-ylidene)ethyl phosphate  (intracellular)
   KEGG R09977

Genes: Murru_1458, MetaCyc_GI6V_1475_MONOMER, Murru_2593, Murru_0295, Murru_1465, Murru_3385, Murru_2596, MetaCyc_GI6V_2638_MONOMER, Murru_2594, MetaCyc_GI6V_2636_MONOMER, Murru_2595, MetaCyc_GI6V_2637_MONOMER, Murru_1538, MetaCyc_GI6V_1555_MONOMER, MetaCyc_GI6V_2274_MONOMER